One subsystem of Path2Models BMID000000141066, a genome-scale metabolic model of Rickettsia felis (strain ATCC VR-1525 / URRWXCal2): 3 reactions and 1 gene.
The model assigns no subsystems; reactions are grouped by the KEGG pathway of their KEGG reaction, so a group may be only a fragment of its pathway. Arrows are two-way because the pipeline did not curate directions.

1. L-Valine:2-oxoglutarate aminotransferase, EC 2.6.1.42, 2.6.1.6
   3-methyl-2-oxobutanoate + L-glutamate ⇌ L-valine zwitterion + 2-oxoglutarate  (intracellular)
   Genes: RF_0659

2. L-Isoleucine:2-oxoglutarate aminotransferase, EC 2.6.1.42, 2.6.1.67
   2-oxoglutarate + L-isoleucine zwitterion ⇌ (S)-3-methyl-2-oxovalerate + L-glutamate  (intracellular)
   Genes: RF_0659

3. L-Leucine:2-oxoglutarate aminotransferase, EC 2.6.1.42, 2.6.1.6, 2.6.1.67
   4-methyl-2-oxopentanoate + L-glutamate ⇌ L-leucine zwitterion + 2-oxoglutarate  (intracellular)
   Genes: RF_0659

Subsystem: Glucosinolate biosynthesis